Path2Models BMID000000142058: Naphthalene degradation
Organism: Sulfolobus islandicus (strain HVE10/4)
2 reactions and 2 genes.
The model assigns no subsystems; reactions are grouped by the KEGG pathway of their KEGG reaction, so a group may be only a fragment of its pathway. Arrows are two-way because the pipeline did not curate directions.

reaction | equation | compartment | EC | gene rule | PMID
1-hydroxymethylnaphthalene:NAD+ oxidoreductase | H(+) + NADH(2-) + 1-naphthaldehyde <=> (1-naphthyl)methanol + NAD(+) | intracellular | 1.1.1.1 | SIH_RS03830 or SIH_RS05310 | -
(2-naphthyl)methanol:NAD+ oxidoreductase | H(+) + NADH(2-) + 2-naphthaldehyde <=> (2-naphthyl)methanol + NAD(+) | intracellular | 1.1.1.1, 1.1.1.90 | SIH_RS03830 or SIH_RS05310 | -